De Novo Triacylglycerol Biosynthesis TG(8:0/i-13:0/i-20:0) (SMP0102996, PW104036)

Organism: Mus musculus
Category: Metabolic
Propagated by homology from PW038474

Summary
A triglyceride (TG, triacylglycerol, TAG, or triacylglyceride) is an ester derived from glycerol and three fatty acids. Triglycerides are the main constituents of body fat in humans and other animals, as well as vegetable fat. They are also present in the blood to enable the bidirectional transference of adipose fat and blood glucose from the liver, and are a major component of human skin oils (Wikipedia). De novo biosynthesis of triglycerides is also known as the phosphatidic acid pathway, and it is mainly associated with the liver and adipose tissue. All membrane-localized enzymes are coloured dark green in the image. First, dihydroxyacetone phosphate (or glycerone phosphate) from glycolysis is used by the cytosolic enzyme glycerol-3-phosphate dehydrogenase [NAD(+)] to synthesize sn-glycerol 3-phosphate. Second, the mitochondrial outer membrane enzyme glycerol-3-phosphate acyltransferase esterifies an acyl-group to the sn-1 position of sn-glycerol 3-phosphate to form 1-acyl-sn-glycerol 3-phosphate (lysophosphatidic acid or LPA). The next three steps are localized to the endoplasmic reticulum membrane. The enzyme 1-acyl-sn-glycerol-3-phosphate acyltransferase converts LPA into phosphatidic acid (1,2-diacyl-sn-glycerol 3-phosphate) by esterifying an acyl-group to the sn-2 position of the glycerol backbone. Next, magnesium-dependent phosphatidate phosphatase catalyzes the conversion of phosphatidic acid into diacylglycerol. Last, the enzyme diacylglycerol O-acyltransferase synthesizes triacylglycerol from diacylglycerol and a fatty acyl-CoA.

Steps
1. NADH + Dihydroxyacetone phosphate + Hydrogen Ion => NAD + Glycerol 3-phosphate; catalyst: Glycerol-3-phosphate dehydrogenase [NAD(+)], cytoplasmic (Gpd1)
2. Octanoyl-CoA + Glycerol 3-phosphate => Coenzyme A + LPA(8:0/0:0); catalyst: Glycerol-3-phosphate acyltransferase 1, mitochondrial (Gpam)
3. Transport: LPA(8:0/0:0) [Mitochondrial Outer Membrane] => LPA(8:0/0:0) [Endoplasmic Reticulum Membrane]
4. LPA(8:0/0:0) + Isotridecanoyl-CoA => Coenzyme A + PA(8:0/i-13:0); catalyst: 1-acyl-sn-glycerol-3-phosphate acyltransferase beta (Agpat2)
5. Water + PA(8:0/i-13:0) => DG(8:0/i-13:0/0:0) + Phosphate; catalyst: Phosphatidate phosphatase LPIN1 (Lpin1)
6. DG(8:0/i-13:0/0:0) + Isoeicosanoyl-CoA => Coenzyme A + TG(8:0/i-13:0/i-20:0); catalyst: Diacylglycerol O-acyltransferase 1 (Dgat1)

Linked pathways
Glycolysis via Dihydroxyacetone phosphate

Proteins
Diacylglycerol O-acyltransferase 1 (Dgat1, Q9Z2A7); Glycerol-3-phosphate acyltransferase 1, mitochondrial (Gpam, Q61586); Phosphatidate phosphatase LPIN1 (Lpin1, Q91ZP3); 1-acyl-sn-glycerol-3-phosphate acyltransferase beta (Agpat2, Q8K3K7); Glycerol-3-phosphate dehydrogenase [NAD(+)], cytoplasmic (Gpd1, P13707)

Metabolites
Coenzyme A; DG(8:0/i-13:0/0:0); Dihydroxyacetone phosphate; Glycerol 3-phosphate; Hydrogen Ion; Isoeicosanoyl-CoA; Isotridecanoyl-CoA; LPA(8:0/0:0); NAD; NADH; Octanoyl-CoA; PA(8:0/i-13:0); Phosphate; TG(8:0/i-13:0/i-20:0); Water

References
PMID 8944226